Tyrosine, Tryptophan, and Phenylalanine Metabolism in an organism or community that the file does not name
Subsystem of C_reinhardtii_iCre1355_auto (ankueken/network_reduction_by_balanced_complexes), a genome-scale metabolic model of an organism or community that the file does not name. It holds 4 reactions.
The model file names no subsystems; reactions are grouped by the subsystem or pathway that their identifiers have in BiGG, VMH, KEGG or MetaCyc, so a group may be only a fragment of its pathway.

1. 3-dehydroquinate synthase (DHQS), EC 4.2.3.4
   2-Dehydro-3-deoxy-D-arabino-heptonate 7-phosphate => 3-Dehydroquinate + Phosphate  (chloroplast)

2. Indole-3-glycerol-phosphate synthase (IGPS), EC 4.1.1.48
   1-(2-Carboxyphenylamino)-1-deoxy-D-ribulose 5-phosphate + H+ => C'-(3-Indolyl)-glycerol 3-phosphate + CO2 + H2O  (chloroplast)

3. Tyrosine transaminase (TYRTA_f), EC 2.6.1.1, 2.6.1.5, 2.6.1.57
   3-(4-Hydroxyphenyl)pyruvate + L-Glutamate => 2-Oxoglutarate + L-Tyrosine  (cytosol)

4. Tyrosine transaminase (TYRTA_b), EC 2.6.1.1, 2.6.1.5, 2.6.1.57
   2-Oxoglutarate + L-Tyrosine => 3-(4-Hydroxyphenyl)pyruvate + L-Glutamate  (cytosol)